One subsystem of Pelagibacter ubique HTCC1062 SEED model (ModelSEED/ProjectNotebooks), a genome-scale metabolic model of Candidatus Pelagibacter ubique HTCC1062: 14 reactions and 7 genes.

- ATP + dTMP <-> ADP + dTDP in the cytosol. ATP:dTMP phosphotransferase (EC 2.7.4.9), encoded by peg.1222.
- ATP + dTDP <-> ADP + TTP in the cytosol. ATP:nucleoside-diphosphate phosphatransferase (EC 2.7.4.6), encoded by peg.446.
- ATP + CMP <-> ADP + CDP in the cytosol. ATP:CMP phosphotransferase (EC 2.7.4.14), encoded by peg.803.
- ATP + CDP <-> ADP + CTP in the cytosol. ATP:nucleoside-diphosphate phosphatransferase (EC 2.7.4.6), encoded by peg.446.
- ATP + NH3 + UTP <-> ADP + Phosphate + CTP + 2 H+ in the cytosol. UTP:ammonia ligase(ADP-forming) (EC 6.3.4.2), encoded by peg.1074.
- H2O + CTP + H+ -> NH3 + UTP in the cytosol. CTP aminohydrolase (EC 3.5.4.13), encoded by peg.728.
- H2O + ATP + L-Glutamine + UTP -> ADP + Phosphate + L-Glutamate + CTP + 2 H+ in the cytosol. UTP:ammonia ligase(ADP-forming) (EC 6.3.4.2), encoded by peg.1074.
- ATP + UDP <-> ADP + UTP in the cytosol. ATP:nucleoside-diphosphate phosphatransferase (EC 2.7.4.6), encoded by peg.446.
- ATP + IDP <-> ADP + ITP in the cytosol. ATP:nucleoside-diphosphate phosphatransferase (EC 2.7.4.6), encoded by peg.446.
- NADPH + H+ + trdox <-> NADP + trdrd in the cytosol. TRDR (EC 1.8.1.9), encoded by (peg.1309) or (peg.680).
- ATP + dCMP <-> ADP + dCDP in the cytosol. ATP:CMP phosphotransferase (EC 2.7.4.14), encoded by peg.803.
- ATP + dCDP <-> ADP + dCTP in the cytosol. ATP:nucleoside-diphosphate phosphatransferase (EC 2.7.4.6), encoded by peg.446.
- H2O + H+ + dCTP -> NH3 + dUTP in the cytosol. dCTP aminohydrolase (EC 3.5.4.13), encoded by peg.728.
- ATP + dUDP <-> ADP + dUTP in the cytosol. ATP:nucleoside-diphosphate phosphatransferase (EC 2.7.4.6), encoded by peg.446.

Subsystem: pyrimidine conversions